Cardiolipin Biosynthesis CL(8:0/13:0/22:0/24:0) (SMP0227712)

Organism: Homo sapiens
Category: Metabolite Pathway / Metabolic

Metabolites
Dihydroxyacetone phosphate

Summary
Cardiolipin (CL) is an important component of the inner mitochondrial membrane where it constitutes about 20% of the total lipid composition. It is essential for the optimal function of numerous enzymes that are involved in mitochondrial energy metabolism (Wikipedia). Cardiolipin biosynthesis occurs mainly in the mitochondria, but there also exists an alternative synthesis route for CDP-diacylglycerol that takes place in the endoplasmic reticulum. This second route may supplement this pathway. All membrane-localized enzymes are coloured dark green in the image. First, dihydroxyacetone phosphate (or glycerone phosphate) from glycolysis is used by the cytosolic enzyme glycerol-3-phosphate dehydrogenase [NAD(+)] to synthesize sn-glycerol 3-phosphate. Second, the mitochondrial outer membrane enzyme glycerol-3-phosphate acyltransferase esterifies an acyl-group to the sn-1 position of sn-glycerol 3-phosphate to form 1-acyl-sn-glycerol 3-phosphate (lysophosphatidic acid or LPA). Third, the enzyme 1-acyl-sn-glycerol-3-phosphate acyltransferase converts LPA into phosphatidic acid (PA or 1,2-diacyl-sn-glycerol 3-phosphate) by esterifying an acyl-group to the sn-2 position of the glycerol backbone. PA is then transferred to the inner mitochondrial membrane to continue cardiolipin synthesis. Fourth, magnesium-dependent phosphatidate cytidylyltransferase catalyzes the conversion of PA into CDP-diacylglycerol. Fifth, CDP-diacylglycerol--glycerol-3-phosphate 3-phosphatidyltransferase synthesizes phosphatidylglycerophosphate (PGP). Sixth, phosphatidylglycerophosphatase and protein-tyrosine phosphatase dephosphorylates PGP to form phosphatidylglycerol (PG). Last, cardiolipin synthase catalyzes the synthesis of cardiolipin by transferring a phosphatidyl group from a second CDP-diacylglycerol to PG. It requires a divalent metal cation cofactor.

References
PMID 16678169, PMID 21173190, PMID 22409430, PMID 18238778, PMID 16460752